A KEGG organism pathway
Organism: Herpailurus yagouaroundi (jaguarundi) (Eukaryotes > Animals > Mammals > Carnivora) (part 9 of 15)
Derived from the reference map by orthology, which does not show that the pathway is active here.

## Further reactions
* Phenylpyruvate <=> 2-Hydroxy-3-phenylpropenoate (R01378, EC 5.3.2.1). Catalysed by phenylpyruvate tautomerase: MIF (121023014).
* L-Phenylalanine <=> Phenylpyruvate. L-Phenylalanine + H2O + Oxygen <=> Phenylpyruvate + Ammonia + Hydrogen peroxide (R00689, EC 1.4.3.2). Catalysed by L-amino-acid oxidase: 121017594, IL4I1.
* Phenylacetic acid <=> Phenylacetaldehyde. Phenylacetaldehyde + NAD+ + H2O <=> Phenylacetic acid + NADH + H+ (R02536, EC 1.2.1.5). Catalysed by aldehyde dehydrogenase (NAD(P)+): ALDH3A1, 121023773, ALDH3B1.
* Phenylacetic acid <=> Phenylacetaldehyde. Phenylacetaldehyde + NADP+ + H2O <=> Phenylacetic acid + NADPH + H+ (R02537, EC 1.2.1.5). Catalysed by aldehyde dehydrogenase (NAD(P)+): ALDH3A1, 121023773, ALDH3B1.
* 3-Fumarylpyruvate <=> Fumarate + Pyruvate. 3-Fumarylpyruvate + H2O <=> Fumarate + Pyruvate (R01085, EC 3.7.1.5). Catalysed by acylpyruvate hydrolase: FAHD1 (121019711).
* Gentisate aldehyde <=> 2,5-Dihydroxybenzoate. 2,5-Dihydroxybenzoate + Hydrogen peroxide <=> Gentisate aldehyde + Oxygen + H2O (R02657, EC 1.2.3.1). Catalysed by aldehyde oxidase: 121030893.
* L-Phenylalanine <=> Phenethylamine. L-Phenylalanine <=> Phenethylamine + CO2 (R00699, EC 4.1.1.28). Catalysed by aromatic-L-amino-acid/L-tryptophan decarboxylase: DDC.
* L-Phenylalanine <=> L-Tyrosine. Tetrahydrobiopterin + L-Phenylalanine + Oxygen <=> Dihydrobiopterin + L-Tyrosine + H2O (R01795, EC 1.14.16.1). Catalysed by phenylalanine-4-hydroxylase: PAH (121040520).
* L-Tyrosine + 3,4-Dihydroxy-L-phenylalanine <=> Dopaquinone. 3,4-Dihydroxy-L-phenylalanine + L-Tyrosine + Oxygen <=> Dopaquinone + 3,4-Dihydroxy-L-phenylalanine + H2O (R02078, EC 1.14.18.1). Catalysed by tyrosinase: TYR.
* 3-(4-Hydroxyphenyl)pyruvate <=> 2-Hydroxy-3-(4-hydroxyphenyl)propenoate (R03342, EC 5.3.2.1). Catalysed by phenylpyruvate tautomerase: MIF.
* 4-Hydroxyphenylacetaldehyde <=> 4-Hydroxyphenylacetate. 4-Hydroxyphenylacetaldehyde + NAD+ + H2O <=> 4-Hydroxyphenylacetate + NADH + H+ (R02695, EC 1.2.1.5). Catalysed by aldehyde dehydrogenase (NAD(P)+): ALDH3A1, 121023773, ALDH3B1.
* 4-Hydroxyphenylacetaldehyde <=> 4-Hydroxyphenylacetate. 4-Hydroxyphenylacetaldehyde + NADP+ + H2O <=> 4-Hydroxyphenylacetate + NADPH + H+ (R02697, EC 1.2.1.5). Catalysed by aldehyde dehydrogenase (NAD(P)+): ALDH3A1, 121023773, ALDH3B1.
* Mandelonitrile <=> Prunasin. Prunasin + H2O <=> Mandelonitrile + D-Glucose (R02558, EC 3.2.1.21). Catalysed by beta-glucosidase: 121037505.
* Prunasin <=> Amygdalin. Prunasin + D-Glucose <=> Amygdalin + H2O (R02985, EC 3.2.1.21). Catalysed by beta-glucosidase: 121037505.
* Quercetin <=> Isoquercitrin. Isoquercitrin + H2O <=> Quercetin + beta-D-Glucose (R13065, EC 3.2.1.21). Catalysed by beta-glucosidase: 121037505.
* 4-Coumaryl alcohol <=> p-Hydroxyphenyl lignin (R04007, EC 1.11.1.7). Catalysed by peroxiredoxin 6: PRDX6 (121015018).
* Coniferyl alcohol <=> Guaiacyl lignin (R02596, EC 1.11.1.7). Catalysed by peroxiredoxin 6: PRDX6.
* Sinapyl alcohol <=> Syringyl lignin (R03919, EC 1.11.1.7). Catalysed by peroxiredoxin 6: PRDX6.
* cis-Aconitate <=> Itaconate. cis-Aconitate <=> Itaconate + CO2 (R02243, EC 4.1.1.6). Catalysed by aconitate decarboxylase: ACOD1 (121037836).
* Citrate <=> beta-Citryl-L-glutamate. ATP + Citrate + L-Glutamate <=> ADP + Orthophosphate + beta-Citryl-L-glutamate (R10677, EC 6.3.1.17). Catalysed by beta-citrylglutamate/N-acetylaspartylglutamate synthase: RIMKLB (121022064).
* 3-Phospho-D-glyceroyl phosphate <=> 2,3-Bisphospho-D-glycerate (R01662, EC 5.4.2.4). Catalysed by bisphosphoglycerate/phosphoglycerate mutase: BPGM, 121031877.
* 2,3-Bisphospho-D-glycerate <=> 3-Phospho-D-glycerate. 2,3-Bisphospho-D-glycerate + Protein histidine <=> 3-Phospho-D-glycerate + Protein N(tau)-phospho-L-histidine (R01516, EC 5.4.2.11). Catalysed by bisphosphoglycerate/phosphoglycerate mutase: BPGM, 121031877.
* 2,3-Bisphospho-D-glycerate <=> 2-Phospho-D-glycerate. 2,3-Bisphospho-D-glycerate + H2O <=> 2-Phospho-D-glycerate + Orthophosphate (R09532, EC 3.1.3.80). Catalysed by multiple inositol-polyphosphate phosphatase / 2,3-bisphosphoglycerate 3-phosphatase: MINPP1 (121016563).
* D-Ribulose 5-phosphate <=> D-Ribulose. ATP + D-Ribulose <=> ADP + D-Ribulose 5-phosphate (R01526, EC 2.7.1.47). Catalysed by D-ribulokinase: FGGY (121027216).
* GTP <=> GMP. GTP + H2O <=> GMP + Diphosphate (R00426, EC 3.6.1.9). Catalysed by ectonucleotide pyrophosphatase/phosphodiesterase family member 1/3: ENPP1, ENPP3.
* GMP <=> GDP. GDP + H2O <=> GMP + Orthophosphate (R00328, EC 3.6.1.5, 3.6.1.6). Catalysed by apyrase: ENTPD8, ENTPD3, ENTPD1; ectonucleoside triphosphate diphosphohydrolase 5/6: ENTPD6 (121012582), ENTPD5 (121032035); ectonucleoside triphosphate diphosphohydrolase 4: ENTPD4 (121039856).
* GDP <=> GTP. GTP + H2O <=> GDP + Orthophosphate (R00335, EC 3.6.1.5). Catalysed by apyrase: ENTPD8, ENTPD3, ENTPD1.
* Guanosine 3'-diphosphate 5'-triphosphate <=> Guanosine 3',5'-bis(diphosphate). Guanosine 3'-diphosphate 5'-triphosphate + H2O <=> Guanosine 3',5'-bis(diphosphate) + Orthophosphate (R03409, EC 3.6.1.11). Catalysed by exopolyphosphatase: PRUNE1 (121021071).
* Guanosine 3',5'-bis(diphosphate) <=> GDP. Guanosine 3',5'-bis(diphosphate) + H2O <=> GDP + Diphosphate (R00336, EC 3.1.7.2). Catalysed by guanosine-3',5'-bis(diphosphate) 3'-pyrophosphohydrolase: HDDC3 (121042366).
* GDP <=> GTP. GTP + Pyruvate <=> GDP + Phosphoenolpyruvate (R00430, EC 2.7.1.40). Catalysed by pyruvate kinase isozymes R/L: PKLR.
* GTP <=> 3',5'-Cyclic GMP. GTP <=> 3',5'-Cyclic GMP + Diphosphate (R00434, EC 4.6.1.1, 4.6.1.2). Catalysed by adenylate cyclase 1: ADCY1 (121016977); adenylate cyclase 2: ADCY2 (121042416); adenylate cyclase 3: ADCY3 (121044199); adenylate cyclase 4: ADCY4 (121031569); adenylate cyclase 5: ADCY5 (121036524); adenylate cyclase 6: ADCY6 (121038647); adenylate cyclase 7: ADCY7 (121045271); adenylate cyclase 8: ADCY8 (121042990); adenylate cyclase 9: ADCY9 (121019600); adenylate cyclase 10: ADCY10 (121015072), 121029418; guanylate cyclase soluble subunit alpha: GUCY1A1 (121028162), GUCY1A2 (121035306); guanylate cyclase soluble subunit beta: 121012924, GUCY1B1 (121028143); heat-stable enterotoxin receptor: GUCY2C (121038884); guanylate cyclase 2D/E: GUCY2D (121015964), 121039318; guanylate cyclase 2F: GUCY2F (121025699); atrial natriuretic peptide receptor 1: NPR1 (121015696); atrial natriuretic peptide receptor 2: NPR2 (121034652); guanylate cyclase 2G: 121037478.
* 3',5'-Cyclic GMP <=> GMP. 3',5'-Cyclic GMP + H2O <=> GMP (R01234, EC 3.1.4.17, 3.1.4.35). Catalysed by rod cGMP-specific 3',5'-cyclic phosphodiesterase subunit alpha: PDE6A (121044934); cGMP-inhibited 3',5'-cyclic phosphodiesterase B: PDE3B (121018174); dual 3',5'-cyclic-AMP and -GMP phosphodiesterase 11: PDE11A (121030756); calcium/calmodulin-dependent 3',5'-cyclic nucleotide phosphodiesterase: PDE1C (121028517), PDE1A (121030783), PDE1B (121038434); rod cGMP-specific 3',5'-cyclic phosphodiesterase subunit beta: PDE6B (121039752); cone cGMP-specific 3',5'-cyclic phosphodiesterase subunit alpha': PDE6C (121037011); retinal rod rhodopsin-sensitive cGMP 3',5'-cyclic phosphodiesterase subunit gamma: PDE6G (121018065); retinal cone rhodopsin-sensitive cGMP 3',5'-cyclic phosphodiesterase subunit gamma: PDE6H (121038882); high affinity cGMP-specific 3',5'-cyclic phosphodiesterase 9: PDE9A (121035899); cGMP-specific 3',5'-cyclic phosphodiesterase: PDE5A (121030433); cGMP-dependent 3',5'-cyclic phosphodiesterase: PDE2A (121039237); cGMP-inhibited 3',5'-cyclic phosphodiesterase A: PDE3A (121038849).
* Guanine <=> GMP. GMP + Diphosphate <=> Guanine + 5-Phospho-alpha-D-ribose 1-diphosphate (R01229, EC 2.4.2.8). Catalysed by hypoxanthine phosphoribosyltransferase: HPRT1 (121025588), 121034992.
* Xanthine <=> Xanthosine 5'-phosphate. Xanthosine 5'-phosphate + Diphosphate <=> Xanthine + 5-Phospho-alpha-D-ribose 1-diphosphate (R02142, EC 2.4.2.8). Catalysed by hypoxanthine phosphoribosyltransferase: HPRT1, 121034992.
* Xanthosine 5'-phosphate <=> Xanthosine. Xanthosine 5'-phosphate + H2O <=> Xanthosine + Orthophosphate (R02719, EC 3.1.3.5). Catalysed by 5'-nucleotidase: NT5M, NT5C, NT5C1A, NT5C2, NT5C1B, NT5DC4; 5'-nucleotidase: NT5E.
* Xanthosine <=> Xanthine. Xanthosine + Orthophosphate <=> Xanthine + alpha-D-Ribose 1-phosphate (R02297, EC 2.4.2.1). Catalysed by purine-nucleoside phosphorylase: PNP.
* 1-Methylxanthine <=> 1,7-Dimethylxanthine. 1,7-Dimethylxanthine <=> 1-Methylxanthine (R07943, EC 1.14.14.1). Catalysed by cytochrome P450 family 1 subfamily A2: 121041994.
* 1,7-Dimethylxanthine <=> 5-Acetylamino-6-formylamino-3-methyluracil (R07940, EC 2.3.1.5). Catalysed by arylamine N-acetyltransferase: 121044338.
* 1,7-Dimethylxanthine <=> 1,7-Dimethyluric acid (R07945, EC 1.14.14.1). Catalysed by cytochrome P450 family 1 subfamily A2: 121041994.
* 1,7-Dimethylxanthine <=> 1,7-Dimethyluric acid. 1,7-Dimethylxanthine + Oxygen + H2O <=> 1,7-Dimethyluric acid + Hydrogen peroxide (R07977, EC 1.17.3.2). Catalysed by xanthine dehydrogenase/oxidase: XDH.
* dGTP <=> dGMP. dGTP + H2O <=> dGMP + Diphosphate (R01855, EC 3.6.1.-). Catalysed by XTP/dITP diphosphohydrolase: ITPA (121012432).
* Deoxyguanosine <=> dGMP. ATP + Deoxyguanosine <=> ADP + dGMP (R01967, EC 2.7.1.113). Catalysed by deoxycitidine/deoxyadenosine/deoxyguanosine kinase: DCK (121034655); deoxyguanosine kinase: DGUOK (121019243).
* Deoxyguanosine <=> dGMP. dGMP + H2O <=> Deoxyguanosine + Orthophosphate (R01968, EC 3.1.3.5, 3.1.3.89). Catalysed by 5'-nucleotidase: NT5M, NT5C, NT5C1A, NT5C2, NT5C1B, NT5DC4; 5'-deoxynucleotidase: HDDC2 (121030008); 5'-nucleotidase: NT5E.
* Deoxyguanosine <=> Guanine. Deoxyguanosine + Orthophosphate <=> Guanine + 2-Deoxy-D-ribose 1-phosphate (R01969, EC 2.4.2.1). Catalysed by purine-nucleoside phosphorylase: PNP.
* Dihydrofolate <=> Folate. Dihydrofolate + NAD+ <=> Folate + NADH + H+ (R02235, EC 1.5.1.3). Catalysed by dihydrofolate reductase: DHFR.
* Folate <=> Tetrahydrofolate. Tetrahydrofolate + 2 NAD+ <=> Folate + 2 NADH + 2 H+ (R00937, EC 1.5.1.3). Catalysed by dihydrofolate reductase: DHFR.
* Tetrahydrofolate <=> 10-Formyltetrahydrofolate. 10-Formyltetrahydrofolate + NADP+ + H2O <=> Tetrahydrofolate + CO2 + NADPH + H+ (R00941, EC 1.5.1.6). Catalysed by formyltetrahydrofolate dehydrogenase: ALDH1L1 (121022275), ALDH1L2 (121040494).
* 5,10-Methylenetetrahydrofolate <=> 5-Methyltetrahydrofolate. 5-Methyltetrahydrofolate + NADP+ <=> 5,10-Methylenetetrahydrofolate + NADPH + H+ (R01224, EC 1.5.1.53). Catalysed by methylenetetrahydrofolate reductase (NADPH): MTHFR (121021216).
* Tetrahydrofolate <=> Folinic acid. Folinic acid + L-Glutamate <=> Tetrahydrofolate + N-Formyl-L-glutamate (R03189, EC 2.1.2.5). Catalysed by glutamate formiminotransferase / formiminotetrahydrofolate cyclodeaminase: FTCD.
* Folinic acid <=> 5,10-Methenyltetrahydrofolate. ATP + Folinic acid + H+ <=> ADP + Orthophosphate + 5,10-Methenyltetrahydrofolate (R02301, EC 6.3.3.2). Catalysed by 5-formyltetrahydrofolate cyclo-ligase: MTHFS (121042211).
* 5,10-Methenyltetrahydrofolate <=> 5-Formiminotetrahydrofolate. 5-Formiminotetrahydrofolate + H+ <=> 5,10-Methenyltetrahydrofolate + Ammonia (R02302, EC 4.3.1.4). Catalysed by glutamate formiminotransferase / formiminotetrahydrofolate cyclodeaminase: FTCD.
* Tetrahydrofolate <=> 10-Formyltetrahydrofolate. L-Methionyl-tRNA + 10-Formyltetrahydrofolate <=> Tetrahydrofolate + N-Formylmethionyl-tRNA (R03940, EC 2.1.2.9). Catalysed by methionyl-tRNA formyltransferase: MTFMT (121041839).
* Tetrahydrofolate <=> 5,10-Methenyltetrahydrofolate. 5'-Phosphoribosylglycinamide + 5,10-Methenyltetrahydrofolate + H2O <=> 5'-Phosphoribosyl-N-formylglycinamide + Tetrahydrofolate (R04326, EC 2.1.2.2). Catalysed by phosphoribosylamine--glycine ligase / phosphoribosylglycinamide formyltransferase / phosphoribosylformylglycinamidine cyclo-ligase: GART.
* Folate <=> Tetrahydrofolate. Tetrahydrofolate + 2 NADP+ <=> Folate + 2 NADPH + 2 H+ (R00940, EC 1.5.1.3). Catalysed by dihydrofolate reductase: DHFR.
* Dihydrofolate <=> Folate. Dihydrofolate + NADP+ <=> Folate + NADPH + H+ (R02236, EC 1.5.1.3). Catalysed by dihydrofolate reductase: DHFR.
* L-Methionine <=> 4-Methylthio-2-oxobutanoic acid. L-Methionine + H2O + Oxygen <=> 4-Methylthio-2-oxobutanoic acid + Ammonia + Hydrogen peroxide (R00648, EC 1.4.3.2). Catalysed by L-amino-acid oxidase: 121017594, IL4I1.
* Methanethiol <=> Hydrogen sulfide. Methanethiol + Oxygen + H2O <=> Hydrogen sulfide + Formaldehyde + Hydrogen peroxide (R01851, EC 1.8.3.4). Catalysed by methanethiol oxidase: SELENBP1 (121021092).
* Thiosulfate <=> Sulfite. Thiosulfate + Cyanide ion <=> Sulfite + Thiocyanate (R01931, EC 2.8.1.1). Catalysed by thiosulfate/3-mercaptopyruvate sulfurtransferase: TST, MPST.
* ADP <=> AMP. ADP + H2O <=> AMP + Orthophosphate (R00122, EC 3.6.1.5). Catalysed by apyrase: ENTPD8, ENTPD3, ENTPD1.
* AMP <=> Adenosine. ATP + Adenosine <=> ADP + AMP (R00185, EC 2.7.1.20). Catalysed by adenosine kinase: ADK (121036812).
* Adenosine <=> Adenine. Adenosine + Orthophosphate <=> Adenine + alpha-D-Ribose 1-phosphate (R01561, EC 2.4.2.1). Catalysed by purine-nucleoside phosphorylase: PNP; purine-nucleoside/S-methyl-5'-thioadenosine phosphorylase / adenosine deaminase: LACC1.
* AMP <=> Adenine. AMP + Diphosphate <=> Adenine + 5-Phospho-alpha-D-ribose 1-diphosphate (R00190, EC 2.4.2.7). Catalysed by adenine phosphoribosyltransferase: APRT (121009929).
* P1,P4-Bis(5'-adenosyl)tetraphosphate <=> ATP. P1,P4-Bis(5'-adenosyl)tetraphosphate + H2O <=> ATP + AMP (R00184, EC 3.6.1.17). Catalysed by bis(5'-nucleosidyl)-tetraphosphatase: NUDT2 (121034586).
* ATP <=> AMP. ATP + H2O <=> AMP + Diphosphate (R00087, EC 3.6.1.9). Catalysed by ectonucleotide pyrophosphatase/phosphodiesterase family member 1/3: ENPP1, ENPP3.
* ATP <=> 3',5'-Cyclic AMP. ATP <=> 3',5'-Cyclic AMP + Diphosphate (R00089, EC 4.6.1.1). Catalysed by adenylate cyclase 1: ADCY1; adenylate cyclase 2: ADCY2; adenylate cyclase 3: ADCY3; adenylate cyclase 4: ADCY4; adenylate cyclase 5: ADCY5; adenylate cyclase 6: ADCY6; adenylate cyclase 7: ADCY7; adenylate cyclase 8: ADCY8; adenylate cyclase 9: ADCY9; adenylate cyclase 10: ADCY10, 121029418.
* 3',5'-Cyclic AMP <=> AMP. 3',5'-Cyclic AMP + H2O <=> AMP (R00191, EC 3.1.4.17, 3.1.4.53). Catalysed by cAMP-specific phosphodiesterase 4: PDE4C (121011007), PDE4A (121013975), PDE4D (121015563), PDE4B (121027265); cGMP-inhibited 3',5'-cyclic phosphodiesterase B: PDE3B; dual 3',5'-cyclic-AMP and -GMP phosphodiesterase 11: PDE11A; calcium/calmodulin-dependent 3',5'-cyclic nucleotide phosphodiesterase: PDE1C, PDE1A, PDE1B; cGMP-dependent 3',5'-cyclic phosphodiesterase: PDE2A; high affinity cAMP-specific 3',5'-cyclic phosphodiesterase 7: PDE7B (121013420), PDE7A (121038184); high affinity cAMP-specific and IBMX-insensitive 3',5'-cyclic phosphodiesterase 8: PDE8B (121014173), PDE8A (121042335); cGMP-inhibited 3',5'-cyclic phosphodiesterase A: PDE3A.
* dATP <=> dADP. dATP + Pyruvate <=> dADP + Phosphoenolpyruvate (R01138, EC 2.7.1.40). Catalysed by pyruvate kinase isozymes R/L: PKLR.
* dADP <=> dAMP. ATP + dAMP <=> ADP + dADP (R01547, EC 2.7.4.3). Catalysed by adenylate kinase: 121021369, AK2, AK4, AK5, AK7, AK1, AK8; adenylate kinase: AK6; adenylate/nucleoside-diphosphate kinase: AK9.
* dAMP <=> Deoxyadenosine. dAMP + H2O <=> Deoxyadenosine + Orthophosphate (R02088, EC 3.1.3.5, 3.1.3.89). Catalysed by 5'-nucleotidase: NT5M, NT5C, NT5C1A, NT5C2, NT5C1B, NT5DC4; 5'-deoxynucleotidase: HDDC2; 5'-nucleotidase: NT5E.
* Deoxyadenosine <=> Deoxyinosine. Deoxyadenosine + H2O <=> Deoxyinosine + Ammonia (R02556, EC 3.5.4.4). Catalysed by adenosine deaminase: ADA; adenosine deaminase CECR1: ADA2.
* Deoxyadenosine <=> Adenine. Deoxyadenosine + Orthophosphate <=> Adenine + 2-Deoxy-D-ribose 1-phosphate (R02557, EC 2.4.2.1). Catalysed by purine-nucleoside phosphorylase: PNP.
* dAMP <=> Deoxyadenosine. ATP + Deoxyadenosine <=> ADP + dAMP (R02089, EC 2.7.1.76). Catalysed by deoxycitidine/deoxyadenosine/deoxyguanosine kinase: DCK.
* Sulfite <=> Sulfate. Sulfite + Oxygen + H2O <=> Sulfate + Hydrogen peroxide (R00533, EC 1.8.3.1). Catalysed by sulfite oxidase: SUOX (121040952).
* Hydrogen sulfide <=> S-Sulfanylglutathione. Hydrogen sulfide + Glutathione + Quinone <=> S-Sulfanylglutathione + Hydroquinone (R11929, EC 1.8.5.8). Catalysed by eukaryotic sulfide quinone oxidoreductase: SQOR (121041650).
* S-Sulfanylglutathione <=> Sulfite. S-Sulfanylglutathione + Oxygen + H2O <=> Glutathione + Sulfite (R08678, EC 1.13.11.18). Catalysed by sulfur dioxygenase: 121024454.
* Cob(I)yrinate a,c diamide <=> Adenosyl cobyrinate a,c diamide. Cob(I)yrinate a,c diamide + ATP <=> Adenosyl cobyrinate a,c diamide + Triphosphate (R05220, EC 2.5.1.17). Catalysed by cob(I)alamin adenosyltransferase: MMAB.
* 1-(5'-Phosphoribosyl)-5-amino-4-imidazolecarboxamide <=> 5-Amino-4-imidazolecarboxyamide. 1-(5'-Phosphoribosyl)-5-amino-4-imidazolecarboxamide + Diphosphate <=> 5-Amino-4-imidazolecarboxyamide + 5-Phospho-alpha-D-ribose 1-diphosphate (R04378, EC 2.4.2.7). Catalysed by adenine phosphoribosyltransferase: APRT.
* Hypoxanthine <=> Deoxyinosine. Deoxyinosine + Orthophosphate <=> Hypoxanthine + 2-Deoxy-D-ribose 1-phosphate (R02748, EC 2.4.2.1). Catalysed by purine-nucleoside phosphorylase: PNP.
* IMP <=> Hypoxanthine. IMP + Diphosphate <=> Hypoxanthine + 5-Phospho-alpha-D-ribose 1-diphosphate (R01132, EC 2.4.2.8). Catalysed by hypoxanthine phosphoribosyltransferase: HPRT1, 121034992.
* IMP <=> GMP. IMP + Ammonia + NADP+ <=> GMP + NADPH + H+ (R01134, EC 1.7.1.7). Catalysed by GMP reductase: GMPR (121020613), GMPR2 (121031563).
* Dimethylallyl diphosphate <=> tRNA containing 6-isopentenyladenosine. Dimethylallyl diphosphate + tRNA adenine <=> Diphosphate + tRNA containing 6-isopentenyladenosine (R01122, EC 2.5.1.75). Catalysed by tRNA dimethylallyltransferase: TRIT1 (121026911).
* 3-Methyl-2-oxobutanoic acid <=> [Dihydrolipoyllysine-residue (2-methylpropanoyl)transferase] S-(2-methylpropanoyl)dihydrolipoyllysine. 3-Methyl-2-oxobutanoic acid + Enzyme N6-(lipoyl)lysine <=> [Dihydrolipoyllysine-residue (2-methylpropanoyl)transferase] S-(2-methylpropanoyl)dihydrolipoyllysine + CO2 (R01701, EC 1.2.4.4). Catalysed by 2-oxoisovalerate dehydrogenase E1 component subunit alpha: BCKDHA; 2-oxoisovalerate dehydrogenase E1 component subunit beta: BCKDHB.
* 2-Oxobutanoate <=> 2-(alpha-Hydroxypropyl)thiamine diphosphate. 2-Oxobutanoate + Thiamin diphosphate <=> 2-(alpha-Hydroxypropyl)thiamine diphosphate + CO2 (R10996, EC 1.2.4.4). Catalysed by 2-oxoisovalerate dehydrogenase E1 component subunit alpha: BCKDHA; 2-oxoisovalerate dehydrogenase E1 component subunit beta: BCKDHB.
* 2-(alpha-Hydroxypropyl)thiamine diphosphate <=> Enzyme N6-(S-propyldihydrolipoyl)lysine. 2-(alpha-Hydroxypropyl)thiamine diphosphate + Enzyme N6-(lipoyl)lysine <=> Enzyme N6-(S-propyldihydrolipoyl)lysine + Thiamin diphosphate (R10997, EC 1.2.4.4). Catalysed by 2-oxoisovalerate dehydrogenase E1 component subunit alpha: BCKDHA; 2-oxoisovalerate dehydrogenase E1 component subunit beta: BCKDHB.
* (S)-3-Methyl-2-oxopentanoic acid <=> [Dihydrolipoyllysine-residue (2-methylpropanoyl)transferase] S-(2-methylbutanoyl)dihydrolipoyllysine. (S)-3-Methyl-2-oxopentanoic acid + Enzyme N6-(lipoyl)lysine <=> [Dihydrolipoyllysine-residue (2-methylpropanoyl)transferase] S-(2-methylbutanoyl)dihydrolipoyllysine + CO2 (R04225, EC 1.2.4.4). Catalysed by 2-oxoisovalerate dehydrogenase E1 component subunit alpha: BCKDHA; 2-oxoisovalerate dehydrogenase E1 component subunit beta: BCKDHB.
* (S)-2-Methylbutanoyl-CoA <=> [Dihydrolipoyllysine-residue (2-methylpropanoyl)transferase] S-(2-methylbutanoyl)dihydrolipoyllysine. (S)-2-Methylbutanoyl-CoA + Enzyme N6-(dihydrolipoyl)lysine <=> CoA + [Dihydrolipoyllysine-residue (2-methylpropanoyl)transferase] S-(2-methylbutanoyl)dihydrolipoyllysine (R03174, EC 2.3.1.168). Catalysed by 2-oxoisovalerate dehydrogenase E2 component (dihydrolipoyl transacylase): DBT.
* D-Fructose <=> D-Fructose 6-phosphate. ATP + D-Fructose <=> ADP + D-Fructose 6-phosphate (R00760, EC 2.7.1.1). Catalysed by hexokinase: HK3, HK2, HK1, HKDC1.
* D-Fructose <=> D-Fructose 1-phosphate. ATP + D-Fructose <=> ADP + D-Fructose 1-phosphate (R00866, EC 2.7.1.3). Catalysed by ketohexokinase: KHK (121044244).
* D-Fructose 1-phosphate <=> Glycerone phosphate. D-Fructose 1-phosphate <=> Glycerone phosphate + D-Glyceraldehyde (R02568, EC 4.1.2.13). Catalysed by fructose-bisphosphate aldolase, class I: ALDOC, ALDOA, ALDOB.
* alpha-D-Glucose <=> beta-D-Glucose (R01602, EC 5.1.3.3). Catalysed by aldose 1-epimerase: GALM.
* beta-D-Glucose <=> beta-D-Glucose 6-phosphate. ATP + beta-D-Glucose <=> ADP + beta-D-Glucose 6-phosphate (R01600, EC 2.7.1.1, 2.7.1.2). Catalysed by hexokinase: HK3, HK2, HK1, HKDC1; glucokinase: GCK.
* beta-D-Glucose <=> beta-D-Glucose 6-phosphate. beta-D-Glucose + ADP <=> beta-D-Glucose 6-phosphate + AMP (R09086, EC 2.7.1.147). Catalysed by ADP-dependent glucokinase: ADPGK.
* alpha-D-Glucose <=> Dextrin. Dextrin + H2O <=> D-Glucose + Dextrin (R01791, EC 3.2.1.10, 3.2.1.3). Catalysed by sucrase-isomaltase: SI (121033946); maltase-glucoamylase: MGAM2 (121028218), MGAM (121028219).
* alpha-D-Glucose 6-phosphate <=> alpha-D-Glucose. alpha-D-Glucose 6-phosphate + H2O <=> alpha-D-Glucose + Orthophosphate (R01788, EC 3.1.3.9). Catalysed by glucose-6-phosphatase: G6PC2 (121030255), G6PC1 (121045051), G6PC3 (121045083).
* (Man)1 (Ser/Thr)1 <=> (GlcNAc)1 (Man)1 (Ser/Thr)1. UDP-N-acetyl-D-glucosamine + G13027 <=> UDP + G13026 (R07619, EC 2.4.1.-). Catalysed by beta-1,2-N-acetylglucosaminyltransferase: POMGNT1 (121027054).
* (GlcNAc)1 (Man)1 (Ser/Thr)1 <=> (GlcNAc)2 (Man)1 (Ser/Thr)1. UDP-N-acetyl-D-glucosamine + G13026 <=> UDP + G13028 (R07621, EC 2.4.1.-). Catalysed by mannosyl alpha-1,6-glycoprotein beta-1,6-N-acetyl-glucosaminyltransferase, isozyme B: MGAT5B.
* CTP <=> CMP. CTP + H2O <=> CMP + Diphosphate (R00515, EC 3.6.1.9, 3.6.1.-). Catalysed by ectonucleotide pyrophosphatase/phosphodiesterase family member 1/3: ENPP1, ENPP3; putative bifunctional nucleoside triphosphate pyrophosphatase / methyltransferase: ASMTL (121020206).
* CMP <=> Cytidine. CMP + H2O <=> Cytidine + Orthophosphate (R00511, EC 3.1.3.5, 3.1.3.91). Catalysed by 5'-nucleotidase: NT5M, NT5C, NT5C1A, NT5C2, NT5C1B, NT5DC4; 5'-nucleotidase: NT5E; 7-methylguanosine nucleotidase: NT5C3A (121028510), NT5C3B (121045001).
* Cytidine <=> Uridine. Cytidine + H2O <=> Uridine + Ammonia (R01878, EC 3.5.4.5). Catalysed by cytidine deaminase: CDA (121022367); cytidine deaminase: CDADC1 (121012944).
* Malonate <=> Malonyl-CoA. ATP + Malonate + CoA <=> AMP + Diphosphate + Malonyl-CoA (R12300, EC 6.2.1.76, 6.2.1.-). Catalysed by malonyl-CoA/methylmalonyl-CoA synthetase: ACSF3.
* CMP <=> Cytidine. ATP + Cytidine <=> ADP + CMP (R00513, EC 2.7.1.48). Catalysed by uridine kinase: UCKL1 (121020058), UCK2 (121020911), UCK1 (121035130).
* CMP <=> Cytidine. UTP + Cytidine <=> UDP + CMP (R00516). Catalysed by uridine kinase: UCKL1, UCK2, UCK1.
* CMP <=> Cytidine. GTP + Cytidine <=> GDP + CMP (R00517, EC 2.7.1.48). Catalysed by uridine kinase: UCKL1, UCK2, UCK1.
* CMP <=> Cytidine. dATP + Cytidine <=> dADP + CMP (R01548). Catalysed by uridine kinase: UCKL1, UCK2, UCK1.
* CMP <=> Cytidine. dGTP + Cytidine <=> dGDP + CMP (R02091). Catalysed by uridine kinase: UCKL1, UCK2, UCK1.
* CMP <=> Cytidine. dCTP + Cytidine <=> dCDP + CMP (R02371). Catalysed by uridine kinase: UCKL1, UCK2, UCK1.
* CMP <=> Cytidine. dUTP + Cytidine <=> dUDP + CMP (R02372). Catalysed by uridine kinase: UCKL1, UCK2, UCK1.
* CTP <=> CDP. CTP + H2O <=> CDP + Orthophosphate (R00569, EC 3.6.1.5). Catalysed by apyrase: ENTPD8, ENTPD3, ENTPD1.
* CDP <=> CMP. ATP + CMP <=> ADP + CDP (R00512, EC 2.7.4.14). Catalysed by UMP-CMP kinase: CMPK1; UMP-CMP kinase 2, mitochondrial: CMPK2.
* CDP <=> CMP. CDP + H2O <=> CMP + Orthophosphate (R00514, EC 3.6.1.5). Catalysed by apyrase: ENTPD8, ENTPD3, ENTPD1.
* dCTP <=> dCMP. dCTP + H2O <=> dCMP + Diphosphate (R01668, EC 3.6.1.12). Catalysed by dCTP diphosphatase: DCTPP1 (121022164).
* UTP <=> UDP. UTP + H2O <=> UDP + Orthophosphate (R00159, EC 3.6.1.5). Catalysed by apyrase: ENTPD8, ENTPD3, ENTPD1.
* dUDP <=> dUMP. ATP + dUMP <=> ADP + dUDP (R02098, EC 2.7.4.9). Catalysed by dTMP kinase: DTYMK.
* dUMP <=> dCMP. dCMP + H2O <=> dUMP + Ammonia (R01663, EC 3.5.4.12). Catalysed by dCMP deaminase: DCTD (121039648).
* L-Lysine + Biotin <=> Biocytin. Biocytin + H2O <=> Biotin + L-Lysine (R01077, EC 3.5.1.12). Catalysed by biotinidase: BTD (121033648).
* D-Proline <=> 1-Pyrroline-2-carboxylate. D-Proline + Oxygen <=> 1-Pyrroline-2-carboxylate + Hydrogen peroxide (R02894, EC 1.4.3.3). Catalysed by D-amino-acid oxidase: DAO.
* Cadaverine <=> 5-Aminopentanal. Cadaverine + H2O + Oxygen <=> 5-Aminopentanal + Ammonia + Hydrogen peroxide (R06740, EC 1.4.3.21). Catalysed by primary-amine oxidase: 121026325, 121026328, AOC2 (121045048).
* (S)-2,3,4,5-Tetrahydropyridine-2-carboxylate <=> L-Pipecolate. L-Pipecolate + Oxygen <=> (S)-2,3,4,5-Tetrahydropyridine-2-carboxylate + Hydrogen peroxide (R02204, EC 1.5.3.7). Catalysed by sarcosine oxidase / L-pipecolate oxidase: PIPOX.
* L-Serine <=> D-Serine (R00589, EC 5.1.1.18). Catalysed by serine racemase: SRR (121017333).
* L-Serine <=> Dehydroalanine. L-Serine <=> Dehydroalanine + H2O (R00590, EC 4.3.1.17). Catalysed by L-serine/L-threonine ammonia-lyase: SDSL, SDS.
* L-Serine <=> L-Cysteine. L-Serine + Hydrogen sulfide <=> L-Cysteine + H2O (R00891, EC 4.2.1.22). Catalysed by cystathionine beta-synthase: CBS.
* L-Serine <=> 5,10-Methylenetetrahydromethanopterin. L-Serine + 5,6,7,8-Tetrahydromethanopterin <=> 5,10-Methylenetetrahydromethanopterin + Glycine + H2O (R09099, EC 2.1.2.1). Catalysed by glycine hydroxymethyltransferase: SHMT1, SHMT2.
* Chitin <=> N-Acetyl-D-glucosamine. Chitin + H2O <=> N-Acetyl-D-glucosamine + Chitin (R01206, EC 3.2.1.14). Catalysed by chitinase: CHIA (121018704), CHIT1 (121021620).
* N-Acetyl-D-glucosamine <=> N-Acetyl-D-mannosamine (R01207, EC 5.1.3.8). Catalysed by N-acylglucosamine 2-epimerase: RENBP (121025034).
* Chitin <=> Chitobiose. Chitin + H2O <=> Chitobiose + Chitin (R02334, EC 3.2.1.14). Catalysed by chitinase: CHIA, CHIT1.
* Chitobiose <=> N-Acetyl-D-glucosamine. Chitobiose + H2O <=> 2 N-Acetyl-D-glucosamine (R00022, EC 3.2.1.52). Catalysed by hexosaminidase: HEXA.
* Uroporphyrinogen I <=> Coproporphyrinogen I. Uroporphyrinogen I <=> Coproporphyrinogen I + 4 CO2 (R04972, EC 4.1.1.37). Catalysed by uroporphyrinogen decarboxylase: UROD.
* Heme <=> Biliverdin. Heme + 3 [Reduced NADPH---hemoprotein reductase] + 3 Oxygen <=> Biliverdin + CO + Fe2+ + 3 [Oxidized NADPH---hemoprotein reductase] + 3 H2O (R00311, EC 1.14.14.18). Catalysed by heme oxygenase 1: HMOX1 (121040433); heme oxygenase 2: HMOX2 (121019586).
* Heme <=> Cytochrome c. Cytochrome c <=> Apocytochrome c + Heme (R02480, EC 4.4.1.17). Catalysed by cytochrome c heme-lyase: HCCS (121025156).

Name of this pathway: Metabolic pathways - Herpailurus yagouaroundi (jaguarundi)
KEGG pathway pyu01100
